Reactions with no subsystem in Homo sapiens
Subsystem of SF_295_Zielinski_2017_core (PhysiCelldFBA/dfba_sbml_models), a genome-scale metabolic model of Homo sapiens. It holds 21 reactions and 15 genes.

- 2 Acetyl-CoA <-> Acetoacetyl-CoA + CoA in the cytosol. acetyl-CoA C-acetyltransferase, encoded by ACAT2.
- Acetoacetyl-CoA + Acetyl-CoA + H2O -> CoA + H+ + Hydroxymethylglutaryl-CoA in the cytosol. Hydroxymethylglutaryl CoA synthase (ir), encoded by HMGCS1 or HMGCS1.
- 2 Acetyl-CoA <-> Acetoacetyl-CoA + CoA in the mitochondrion. acetyl-CoA C-acetyltransferase, mitochondrial, encoded by (HADHA and HADHB) or ACAT1.
- N6-(1,2-Dicarboxyethyl)-AMP -> AMP + Fumarate in the cytosol. adenylosuccinate lyase, encoded by ADSL or ADSL.
- (S)-2-[5-Amino-1-(5-phospho-D-ribosyl)imidazole-4-carboxamido]succinate -> 5-Amino-1-(5-Phospho-D-ribosyl)imidazole-4-carboxamide + Fumarate in the cytosol. adenylosuccinate lyase, encoded by ADSL or ADSL.
- L-Aspartate + Carbamoyl phosphate <-> N-Carbamoyl-L-aspartate + H+ + Phosphate in the cytosol. aspartate carbamoyltransferase (reversible), encoded by CAD.
- 4,4-dimethylcholesta-8,14,24-trienol + H+ + NADPH <-> 4,4-dimethylzymosterol + NADP+ in the endoplasmic reticulum. C-14 sterol reductase, encoded by TM7SF2.
- Acetyl-CoA + L-Carnitine <-> O-Acetylcarnitine + CoA in the cytosol. carnitine O-acetyltransferase, no gene assigned.
- CMP + CTP <-> 2 CDP in the cytosol. cytidylate kinase (CMP,CTP), encoded by CMPK1.
- L-Glutamate + H2O + NAD+ -> 2-Oxoglutarate + H+ + NADH + Ammonium in the mitochondrion. glutamate dehydrogenase (NAD) (mitochondrial), encoded by GLUD2 or GLUD1.
- Isocitrate + NADP+ <-> 2-Oxoglutarate + CO2 + NADPH in the mitochondrion. Isocitrate dehydrogenase (NADP+), encoded by IDH2.
- H+ + Bicarbonate <-> carbonic acid in the cytosol. carboxylic acid dissociation, no gene assigned.
- H2O + Stearoyl-CoA (n-C18:0CoA) <-> CoA + H+ + octadecanoate (n-C18:0) in the cytosol. RE0344C, encoded by ACOT6 or ACOT1 or BAAT.
- 0.587929 L-Alanine [cytosol] + 0.38028 L-Arginine [cytosol] + 0.323313 L-Asparagine [cytosol] + 0.261396 L-Aspartate [cytosol] + 35 ATP [cytosol] + 0.000610041 cardiolipin (homo sapiens) [cytosol] + 0.0326741 CTP [cytosol] + 0.00100867 diacylglycerol (homo sapiens) [cytosol] + 0.0363936 dATP [cytosol] + 0.024424 dCTP [cytosol] + 0.0243703 dGTP [cytosol] + 0.0363657 dTTP [cytosol] + 0.319051 L-Glutamine [cytosol] + 0.387401 L-Glutamate [cytosol] + 0.504294 Glycine [cytosol] + 0.0336943 glycogen, structure 2 (glycogenin-1,6-{7[1,4-Glc], 4[1,4-Glc]}) [cytosol] + 0.0546928 GTP [cytosol] + 35 H2O [cytosol] + 0.00810443 Hexadecanoate (n-C16:0) [cytosol] + 0.00323994 Hexadecenoate (n-C16:1) [cytosol] + 0.319813 L-Isoleucine [cytosol] + 0.548692 L-Leucine [cytosol] + 0.0024141 lysophosphatidylcholine (homo sapiens) [cytosol] + 0.552717 L-Lysine [cytosol] + 0.00142275 monoacylglycerol 2 (homo sapiens) [cytosol] + 0.00484793 octadecanoate (n-C18:0) [cytosol] + 0.0274461 octadecenoate (n-C18:1) [cytosol] + 0.0104023 phosphatidic acid (homo sapiens) [cytosol] + 0.00490171 phosphatidylinositol (homo sapiens) [cytosol] + 0.0223576 Phosphatidylcholine (homo sapiens) [cytosol] + 0.0177966 phosphatidylethanolamine (homo sapiens) [cytosol] + 0.170743 L-Phenylalanine [cytosol] + 0.00665345 phosphatidylserine (homo sapiens) [cytosol] + 0.385852 L-Serine [cytosol] + 0.00998276 sphingomyelin (homo sapiens) [cytosol] + 0.378004 L-Threonine [cytosol] + 0.0398475 L-Tryptophan [cytosol] + 0.150141 L-Tyrosine [cytosol] + 0.0618814 UTP [cytosol] + 0.385554 L-Valine [cytosol] + 0.23785 L-Proline [mitochondrion] + 0.0285207 Cholesterol [endoplasmic reticulum] + 0.0243495 cholesterol ester [endoplasmic reticulum] -> 35 ADP [cytosol] + 35 H+ [cytosol] + 35 Phosphate [cytosol]. biomass_reaction, no gene assigned.
- H2O + Octadecenoyl-CoA (n-C18:1CoA) -> CoA + H+ + octadecenoate (n-C18:1) in the cytosol. RE3245C, no gene assigned.
- FAD + H+ + NADH -> FADH2 + NAD+ in the cytosol. RE3347C, no gene assigned.
- NAD+ + L-Threonine -> H+ + NADH + L-2-Amino-3-oxobutanoate in the cytosol. THR3D, no gene assigned.
- 10-Formyltetrahydrofolate + H2O + NADP+ -> CO2 + H+ + NADPH + 5,6,7,8-Tetrahydrofolate in the mitochondrion. FTHFDHm, no gene assigned.
- NADPH -> H+ + NADP+ in the cytosol. DM_nadph[c], no gene assigned.
- NADPH -> H+ + NADP+ in the mitochondrion. DM_nadph[m], no gene assigned.
- NADH + NADP+ -> NAD+ + NADPH in the mitochondrion. DM_nadh_trans[m], no gene assigned.